One subsystem of 727.972 (emmamglass/PATHGENN), a genome-scale metabolic model of Haemophilus influenzae: 13 reactions and 14 genes.
The model file names no subsystems; reactions are grouped by the subsystem or pathway that their identifiers have in BiGG, VMH, KEGG or MetaCyc, so a group may be only a fragment of its pathway.
Gene identifiers with a prefix, such as lagg:B0E33_10030, appear to be sequence matches in KEGG and can belong to other species.

1. 4-Guanidinobutanamide amidohydrolase, EC 3.5.1.4
   4-Guanidinobutanamide + H2O => 4-Guanidinobutanoate + NH3  (cytosol)
   Genes: lagg:B0E33_10030

2. L-erythro-4-Hydroxyglutamate:2-oxoglutarate aminotransferase, EC 2.6.1.1, 2.6.1.23
   2-Oxoglutarate + (2S,4R)-2-amino-4-hydroxypentanedioate <=> (2R)-2-hydroxy-4-oxopentanedioate + L-Glutamate  (cytosol)
   Genes: hiu:HIB_17970

3. ATP-L-glutamate 5-phosphotransferase, EC 2.7.2.11
   ATP + L-Glutamate <=> ADP + L-Glutamyl 5-phosphate  (cytosol)
   Genes: hip:CGSHiEE_07510

4. Glutamate-5-Semialdehyde Dehydrogenase, Glyoxysome, EC 1.2.1.41
   L-Glutamyl 5-phosphate + NADPH + H+ => L-Glutamate5-semialdehyde + NADP + Phosphate  (cytosol)
   Genes: hil:HICON_14730

5. 1-pyrroline-5-carboxylate reductase, EC 1.5.1.2
   L-Proline + NADP <=> 1-Pyrroline-5-carboxylate + NADPH + 2 H+  (cytosol)
   Genes: hit:NTHI0426 or aka:TKWG_11425 or aan:D7S_01994

6. 1-pyrroline-5-carboxylate reductase, EC 1.5.1.2
   NAD + L-Proline <=> NADH + 2 H+ + 1-Pyrroline-5-carboxylate  (cytosol)
   Genes: hit:NTHI0426 or aka:TKWG_11425 or aan:D7S_01994

7. HPROa, EC 1.5.1.2
   trans-4-Hydroxy-L-proline + NAD <=> 3-Hydroxy-L-1-pyrroline-5-carboxylate + NADH + 2 H+  (cytosol)
   Genes: hit:NTHI0426 or aka:TKWG_11425 or aan:D7S_01994

8. L-hydroxyproline dehydrogenase (NADP), EC 1.5.1.2
   NADP + trans-4-Hydroxy-L-proline <=> NADPH + 2 H+ + 3-Hydroxy-L-1-pyrroline-5-carboxylate  (cytosol)
   Genes: hit:NTHI0426 or aka:TKWG_11425 or aan:D7S_01994

9. Acetyl-Coa:Putrescine N-Acetyltransferase, EC 2.3.1.57
   Putrescine + Acetyl-CoA => N-Acetylputrescine + CoA + H+  (cytosol)
   Genes: ock:EXM22_13770

10. Creatinine iminohydrolase, EC 3.5.4.1, 3.5.4.21
   Creatinine + H2O + H+ <=> N-Methylhydantoin + NH3  (cytosol)
   Genes: sutk:FG381_03895

11. Carbamoyl-phosphate:L-ornithine carbamoyltransferase, EC 2.1.3.3
   Ornithine + Carbamoylphosphate => Phosphate + H+ + Citrulline  (cytosol)
   Genes: hin:HI0596

12. Urea-1-carboxylate amidohydrolase, EC 3.5.1.54
   Allophanate + H2O + 3 H+ => 2 CO2 + 2 NH3  (cytosol)
   Genes: acb:A1S_1269 or ndp:E2C04_14660 or rle:pRL100433

13. rxn05124, EC 1.4.3.-, 1.4.3.M3
   gamma-L-Glutamylputrescine + H2O + O2 => gamma-glutamyl-gamma-butyraldehyde + NH3 + H2O2  (cytosol)
   Genes: hiu:HIB_06250

Subsystem: Arginine and proline metabolism